One subsystem of EMBL GEMs Mageeibacillus indolicus UPII9 5, a genome-scale metabolic model of Mageeibacillus indolicus UPII9 5: 6 reactions and 5 genes.
The model file names no subsystems; reactions are grouped by the subsystem or pathway that their identifiers have in BiGG, VMH, KEGG or MetaCyc, so a group may be only a fragment of its pathway.

1. Quinon:iron(III) oxidoreductase
   2 Fe3+ [extracellular space] + Ubiquinol [cytosol] -> 2 Fe2+ [extracellular space] + 2 H+ [extracellular space] + Ubiquinone [cytosol]

2. NADH dehydrogenase
   3 H+ [cytosol] + NADH [cytosol] + Ubiquinone [cytosol] -> NAD+ [cytosol] + 2 H+ [extracellular space] + Ubiquinol [cytosol]
   Genes: WP_081470294.1

3. Ferredoxin NADPH linked hydrogenase
   2 H2 + NADP+ + Ferredoxin (oxidized form 4:2) <-> 3 H+ + NADPH + Ferredoxin (reduced form 4:2)  (cytosol)

4. NAD:FAD oxidoreductase
   FADH2 + 2 NAD+ + Ferredoxin (reduced form 4:2) <-> FAD + 2 NADH + Ferredoxin (oxidized form 4:2)  (cytosol)
   Genes: WP_012993698.1 and WP_012993699.1

5. Rubredoxin oxidoreductase
   NADH + 2 Rubredoxin oxidized -> H+ + NAD+ + 2 Rubredoxin reduced  (cytosol)
   Genes: WP_012992782.1 and WP_012993600.1

6. Rubredoxin oxygen reductase
   4 H+ + O2 + 4 Rubredoxin reduced -> 2 H2O + 4 Rubredoxin oxidized  (cytosol)

Subsystem: Energy Metabolism